One subsystem of Path2Models BMID000000140743, a genome-scale metabolic model of Cellulomonas flavigena (strain ATCC 482 / DSM 20109 / NCIB 8073 / NRS 134): 13 reactions and 8 genes.
The model assigns no subsystems; reactions are grouped by the KEGG pathway of their KEGG reaction, so a group may be only a fragment of its pathway. Arrows are two-way because the pipeline did not curate directions.

1. R07896, EC 1.3.3.6
   FADH2 + OPC4-trans-2-enoyl-CoA <-> OPC4-CoA + FAD  (intracellular)
   Genes: Cfla_2935

2. R07895, EC 2.3.1.16
   CoA + OPC6-3-ketoacyl-CoA <-> acetyl-CoA(4-) + OPC4-CoA  (intracellular)
   Genes: Cfla_1725 or MetaCyc_GHDJ_1752_MONOMER or MetaCyc_GHDJ_2987_MONOMER

3. R07899, EC 2.3.1.16
   CoA + OPC4-3-ketoacyl-CoA <-> acetyl-CoA(4-) + jasmonoyl-CoA  (intracellular)
   Genes: Cfla_1725 or MetaCyc_GHDJ_1752_MONOMER or MetaCyc_GHDJ_2987_MONOMER

4. R07902, EC 3.1.2.20, 3.2.1.-
   H2O + jasmonoyl-CoA <-> H(+) + CoA + (+)-7-iso-jasmonate  (intracellular)
   Genes: MetaCyc_GHDJ_1233_MONOMER or MetaCyc_GHDJ_1380_MONOMER

5. R07891, EC 2.3.1.16
   CoA + OPC8-3-ketoacyl-CoA <-> acetyl-CoA(4-) + OPC6-CoA  (intracellular)
   Genes: Cfla_1725 or MetaCyc_GHDJ_1752_MONOMER or MetaCyc_GHDJ_2987_MONOMER

6. R07892, EC 1.3.3.6
   FADH2 + OPC6-trans-2-enoyl-CoA <-> OPC6-CoA + FAD  (intracellular)
   Genes: Cfla_2935

7. R07888, EC 1.3.3.6
   FADH2 + OPC8-trans-2-enoyl-CoA <-> OPC8-CoA + FAD  (intracellular)
   Genes: Cfla_2935

8. R07897, EC 4.2.1.17, 4.2.1.74
   H2O + OPC4-trans-2-enoyl-CoA <-> OPC4-3-hydroxyacyl-CoA  (intracellular)
   Genes: MetaCyc_GHDJ_296_MONOMER

9. R07898, EC 1.1.1.211, 1.1.1.35
   H(+) + NADH(2-) + OPC4-3-ketoacyl-CoA <-> OPC4-3-hydroxyacyl-CoA + NAD(+)  (intracellular)
   Genes: MetaCyc_GHDJ_1751_MONOMER

10. R07890, EC 1.1.1.211, 1.1.1.35
   H(+) + NADH(2-) + OPC8-3-ketoacyl-CoA <-> OPC8-3-hydroxyacyl-CoA + NAD(+)  (intracellular)
   Genes: MetaCyc_GHDJ_1751_MONOMER

11. R07889, EC 4.2.1.17, 4.2.1.74
   H2O + OPC8-trans-2-enoyl-CoA <-> OPC8-3-hydroxyacyl-CoA  (intracellular)
   Genes: MetaCyc_GHDJ_296_MONOMER

12. R07894, EC 1.1.1.211, 1.1.1.35
   H(+) + NADH(2-) + OPC6-3-ketoacyl-CoA <-> OPC6-3-hydroxyacyl-CoA + NAD(+)  (intracellular)
   Genes: MetaCyc_GHDJ_1751_MONOMER

13. R07893, EC 4.2.1.17, 4.2.1.74
   H2O + OPC6-trans-2-enoyl-CoA <-> OPC6-3-hydroxyacyl-CoA  (intracellular)
   Genes: MetaCyc_GHDJ_296_MONOMER

Genes: Cfla_2935, Cfla_1725, MetaCyc_GHDJ_1752_MONOMER, MetaCyc_GHDJ_2987_MONOMER, MetaCyc_GHDJ_1233_MONOMER, MetaCyc_GHDJ_1380_MONOMER, MetaCyc_GHDJ_296_MONOMER, MetaCyc_GHDJ_1751_MONOMER

Subsystem: alpha-Linolenic acid metabolism